De Novo Triacylglycerol Biosynthesis TG(i-21:0/i-13:0/i-14:0) (SMP0104123, PW105163)

Organism: Mus musculus
Category: Metabolite Pathway / Metabolic
Propagated by homology from SMP0041279

Summary:
A triglyceride (TG, triacylglycerol, TAG, or triacylglyceride) is an ester derived from glycerol and three fatty acids. Triglycerides are the main constituents of body fat in humans and other animals, as well as vegetable fat. They are also present in the blood to enable the bidirectional transference of adipose fat and blood glucose from the liver, and are a major component of human skin oils (Wikipedia). De novo biosynthesis of triglycerides is also known as the phosphatidic acid pathway, and it is mainly associated with the liver and adipose tissue. All membrane-localized enzymes are coloured dark green in the image. First, dihydroxyacetone phosphate (or glycerone phosphate) from glycolysis is used by the cytosolic enzyme glycerol-3-phosphate dehydrogenase [NAD(+)] to synthesize sn-glycerol 3-phosphate. Second, the mitochondrial outer membrane enzyme glycerol-3-phosphate acyltransferase esterifies an acyl-group to the sn-1 position of sn-glycerol 3-phosphate to form 1-acyl-sn-glycerol 3-phosphate (lysophosphatidic acid or LPA). The next three steps are localized to the endoplasmic reticulum membrane. The enzyme 1-acyl-sn-glycerol-3-phosphate acyltransferase converts LPA into phosphatidic acid (1,2-diacyl-sn-glycerol 3-phosphate) by esterifying an acyl-group to the sn-2 position of the glycerol backbone. Next, magnesium-dependent phosphatidate phosphatase catalyzes the conversion of phosphatidic acid into diacylglycerol. Last, the enzyme diacylglycerol O-acyltransferase synthesizes triacylglycerol from diacylglycerol and a fatty acyl-CoA.

Proteins:
Diacylglycerol O-acyltransferase 1 (Dgat1, Q9Z2A7); Glycerol-3-phosphate acyltransferase 1, mitochondrial (Gpam, Q61586); Phosphatidate phosphatase LPIN1 (Lpin1, Q91ZP3); 1-acyl-sn-glycerol-3-phosphate acyltransferase beta (Agpat2, Q8K3K7); Glycerol-3-phosphate dehydrogenase [NAD(+)], cytoplasmic (Gpd1, P13707)

Metabolites:
Coenzyme A; DG(i-21:0/i-13:0/0:0); Dihydroxyacetone phosphate; Glycerol 3-phosphate; Hydrogen Ion; Isoheneicosanoyl-CoA; Isotetradecanoyl-CoA; Isotridecanoyl-CoA; LPA(i-21:0/0:0); NAD; NADH; PA(i-21:0/i-13:0); Phosphate; TG(i-21:0/i-13:0/i-14:0); Water

Reactions and transport:
1. NADH + Dihydroxyacetone phosphate + Hydrogen Ion => NAD + Glycerol 3-phosphate; catalysed by Glycerol-3-phosphate dehydrogenase [NAD(+)], cytoplasmic (Gpd1)
2. Isoheneicosanoyl-CoA + Glycerol 3-phosphate => Coenzyme A + LPA(i-21:0/0:0); catalysed by Glycerol-3-phosphate acyltransferase 1, mitochondrial (Gpam)
3. Transport: LPA(i-21:0/0:0) [Mitochondrial Outer Membrane] => LPA(i-21:0/0:0) [Endoplasmic Reticulum Membrane]
4. LPA(i-21:0/0:0) + Isotridecanoyl-CoA => Coenzyme A + PA(i-21:0/i-13:0); catalysed by 1-acyl-sn-glycerol-3-phosphate acyltransferase beta (Agpat2)
5. PA(i-21:0/i-13:0) + Water => DG(i-21:0/i-13:0/0:0) + Phosphate; catalysed by Phosphatidate phosphatase LPIN1 (Lpin1)
6. Isotetradecanoyl-CoA + DG(i-21:0/i-13:0/0:0) => Coenzyme A + TG(i-21:0/i-13:0/i-14:0); catalysed by Diacylglycerol O-acyltransferase 1 (Dgat1)

Linked pathways:
Glycolysis via Dihydroxyacetone phosphate

References:
PMID 8944226, PMID 3027100, PMID 3755721, PMID 3015943, PMID 11792863, PMID 11138012, PMID 16141072